Cardiolipin Biosynthesis CL(8:0/i-12:0/13:0/15:0) (SMP0373626)

Organism: Homo sapiens
Category: Metabolite Pathway / Metabolic

Summary:
Cardiolipin (CL) is an important component of the inner mitochondrial membrane where it constitutes about 20% of the total lipid composition. It is essential for the optimal function of numerous enzymes that are involved in mitochondrial energy metabolism (Wikipedia). Cardiolipin biosynthesis occurs mainly in the mitochondria, but there also exists an alternative synthesis route for CDP-diacylglycerol that takes place in the endoplasmic reticulum. This second route may supplement this pathway. All membrane-localized enzymes are coloured dark green in the image. First, dihydroxyacetone phosphate (or glycerone phosphate) from glycolysis is used by the cytosolic enzyme glycerol-3-phosphate dehydrogenase [NAD(+)] to synthesize sn-glycerol 3-phosphate. Second, the mitochondrial outer membrane enzyme glycerol-3-phosphate acyltransferase esterifies an acyl-group to the sn-1 position of sn-glycerol 3-phosphate to form 1-acyl-sn-glycerol 3-phosphate (lysophosphatidic acid or LPA). Third, the enzyme 1-acyl-sn-glycerol-3-phosphate acyltransferase converts LPA into phosphatidic acid (PA or 1,2-diacyl-sn-glycerol 3-phosphate) by esterifying an acyl-group to the sn-2 position of the glycerol backbone. PA is then transferred to the inner mitochondrial membrane to continue cardiolipin synthesis. Fourth, magnesium-dependent phosphatidate cytidylyltransferase catalyzes the conversion of PA into CDP-diacylglycerol. Fifth, CDP-diacylglycerol--glycerol-3-phosphate 3-phosphatidyltransferase synthesizes phosphatidylglycerophosphate (PGP). Sixth, phosphatidylglycerophosphatase and protein-tyrosine phosphatase dephosphorylates PGP to form phosphatidylglycerol (PG). Last, cardiolipin synthase catalyzes the synthesis of cardiolipin by transferring a phosphatidyl group from a second CDP-diacylglycerol to PG. It requires a divalent metal cation cofactor.

Proteins:
Glycerol-3-phosphate dehydrogenase [NAD(+)], cytoplasmic (GPD1, P21695); 1-Acyl-sn-glycerol-3-phosphate acyltransferase epsilon (AGPAT5, Q9NUQ2); Phosphatidate cytidylyltransferase 2 (CDS2, O95674); CDP-diacylglycerol--glycerol-3-phosphate 3-phosphatidyltransferase, mitochondrial (PGS1, Q32NB8); Phosphatidylglycerophosphatase and protein-tyrosine phosphatase 1 (PTPMT1, Q8WUK0); Cardiolipin synthase (CRLS1, Q9UJA2); Glycerol-3-phosphate acyltransferase

Genes in the diagram:
GPAM

Metabolites:
Coenzyme A; Cytidine monophosphate; Cytidine triphosphate; Dihydroxyacetone phosphate; Glycerol 3-phosphate; Hydrogen Ion; Isododecanoyl-CoA; LysoPA(8:0/0:0); NAD; NADH; Octanoyl-CoA; PA(8:0/i-12:0); PG(16:0/16:0); Phosphate; Pyrophosphate; Water

Reactions among these elements:
1. Dihydroxyacetone phosphate + NADH => Glycerol 3-phosphate + NAD; catalysed by Glycerol-3-phosphate dehydrogenase [NAD(+)], cytoplasmic (GPD1)
2. Octanoyl-CoA + Glycerol 3-phosphate => Coenzyme A + LysoPA(8:0/0:0); catalysed by Glycerol-3-phosphate acyltransferase (GPAM)
3. LysoPA(8:0/0:0) + Isododecanoyl-CoA => Coenzyme A + PA(8:0/i-12:0); catalysed by 1-Acyl-sn-glycerol-3-phosphate acyltransferase epsilon

References:
PMID 16678169, PMID 21173190, PMID 22409430, PMID 16460752, PMID 24549054, PMID 7772607, PMID 14702039, PMID 17974005